Pathway: Glycerolipid metabolism - Tardiphaga sp. vice154
KEGG pathway tarv00561
Organism: Tardiphaga sp. vice154 (Prokaryotes > Bacteria > Alphaproteobacteria > Tardiphaga)
The steps and any description are KEGG's general ones. This genome's genes are matched to them by orthology.
Only part of this genome's gene assignments is listed here.
Class: Metabolism > Lipid metabolism

## Reactions
- Acyl phosphate + sn-Glycerol 3-phosphate => 1-Acyl-sn-glycerol 3-phosphate. Acyl phosphate + sn-Glycerol 3-phosphate <=> 1-Acyl-sn-glycerol 3-phosphate + Orthophosphate (R12241, EC 2.3.1.275). Catalysed by acyl phosphate:glycerol-3-phosphate acyltransferase: plsY (FIU28_15750).
- D-Glyceraldehyde <=> D-Glycerate. D-Glyceraldehyde + NAD+ + H2O <=> D-Glycerate + NADH + H+ (R01752, EC 1.2.1.3). Catalysed by aldehyde dehydrogenase (NAD+): FIU28_18135.
- Acyl-[acyl-carrier protein] => Acyl phosphate. Acyl-[acyl-carrier protein] + Orthophosphate <=> Acyl phosphate + Acyl-carrier protein (R12240, EC 2.3.1.274). Catalysed by phosphate acyltransferase: plsX (FIU28_12215).
